One subsystem of Megasphaera_elsdenii (ChildrenGutMicrobialGEMs), a genome-scale metabolic model of Megasphaera elsdenii: 6 reactions.

1. (S)-3-Hydroxyisobutyryl-CoA hydro-lyase, EC 4.2.1.17
   H2O + Methacrylyl-CoA <=> (S)-3-Hydroxyisobutyryl-CoA  (cyrosol)

2. L-Leucine:2-oxoglutarate aminotransferase, EC 2.6.1.42
   2-Oxoglutarate + L-Leucine <=> L-Glutamate + 4MOP  (cyrosol)

3. L-Isoleucine:2-oxoglutarate aminotransferase, EC 2.6.1.42
   2-Oxoglutarate + L-Isoleucine <=> L-Glutamate + 3MOP  (cyrosol)

4. L-Valine:2-oxoglutarate aminotransferase, EC 2.6.1.42
   L-Valine + 2-Oxoglutarate <=> L-Glutamate + 3-Methyl-2-oxobutanoate  (cyrosol)

5. Propanoyl-CoA:acetyl-CoA C-acyltransferase, EC 2.3.1.16
   Acetyl-CoA + Propionyl-CoA <=> CoA + 2-Methylacetoacetyl-CoA  (cyrosol)

6. (2S,3S)-3-Hydroxy-2-methylbutanoyl-CoA hydro-liase, EC 4.2.1.17
   2-methyl-3-hydroxy-butyryl-CoA <=> H2O + Tiglyl-CoA  (cyrosol)

Subsystem: Valine, leucine and isoleucine degradation